D-Alanine metabolism in Chromobacterium violaceum (strain ATCC 12472 / DSM 30191 / JCM 1249 / NBRC 12614 / NCIMB 9131 / NCTC 9757)
Subsystem of Path2Models BMID000000140220, a genome-scale metabolic model of Chromobacterium violaceum (strain ATCC 12472 / DSM 30191 / JCM 1249 / NBRC 12614 / NCIMB 9131 / NCTC 9757). It holds 2 reactions and 7 genes.
The model assigns no subsystems; reactions are grouped by the KEGG pathway of their KEGG reaction, so a group may be only a fragment of its pathway. Arrows are two-way because the pipeline did not curate directions.

1. D-alanine:D-alanine ligase (ADP-forming), EC 6.3.2.4
   H(+) + D-alanyl-D-alanine + ADP + phosphate <=> 2 D-alanine zwitterion + ATP  (intracellular)
   Genes: ddlA [CV_2472] or CV_RS21545 [CV_4341] or MetaCyc_GHUD_2528_MONOMER or MetaCyc_GHUD_4462_MONOMER

2. alanine racemase, EC 5.1.1.1
   D-alanine zwitterion <=> L-alanine zwitterion  (intracellular)
   Genes: alr [CV_1915] or alr [CV_3793] or MetaCyc_GHUD_1965_MONOMER or MetaCyc_GHUD_3889_MONOMER

Genes: ddlA, CV_RS21545, MetaCyc_GHUD_2528_MONOMER, MetaCyc_GHUD_4462_MONOMER, alr, MetaCyc_GHUD_1965_MONOMER, MetaCyc_GHUD_3889_MONOMER